Bile acid biosynthesis in an organism or community that the file does not name
Subsystem of iAN840m (opencobra/cobratoolbox), a genome-scale metabolic model of an organism or community that the file does not name. It holds 6 reactions and 6 genes.

- 3alpha 7alpha 24 Trihydroxy 5beta cholestanoyl CoA + NAD+ <=> 3alpha 7alpha Dihydroxy 5beta 24 oxocholestanoyl CoA + H_H + Nicotinamide adenine dinucleotide reduced in the cytosol. 3alpha,7alpha,24 Trihydroxy 5beta cholestanoyl CoA oxidation (EC 1.1.1.-), encoded by (YP2993) or (aRA11).
- 3alpha 7alpha Dihydroxy 5beta 24 oxocholestanoyl CoA + CoA => Chenodeoxyglycocholoyl CoA + Propanoyl CoA in the cytosol. Propanoyl CoA:acetyl CoA C acyltransferase (EC 2.3.1.16), encoded by (fadA) or (fadI).
- 3alpha 7alpha 12alpha 24 Tetrahydroxy 5beta cholestanoyl CoA + NAD+ <=> 3alpha 7alpha 12alpha Trihydroxy 5beta 24 oxocholestanoyl CoA + H_H + Nicotinamide adenine dinucleotide reduced in the cytosol. 3alpha,7alpha,12alpha,24 Tetrahydroxy 5beta cholestanoyl CoA oxidation (EC 1.1.1.-), encoded by (YP2993) or (aRA11).
- 3alpha 7alpha 12alpha Trihydroxy 5beta 24 oxocholestanoyl CoA + CoA => Choloyl CoA + Propanoyl CoA in the cytosol. Propanoyl CoA:acetyl CoA C acyltransferase (EC 2.3.1.16), encoded by (fadA) or (fadI).
- 3alpha 7alpha 26 Trihydroxy 5beta cholestane + NAD+ => 3alpha 7alpha Dihydroxy 5beta cholestan 26 al + H_H + Nicotinamide adenine dinucleotide reduced in the cytosol. 3alpha,7alpha Dihydroxy 5beta cholestan 26 al reduction (EC 1.1.1.1), encoded by (adhC) or (adhE).
- 3alpha 7alpha Dihydroxy 5beta cholestanoyl CoA + CoA => Chenodeoxycholoyl CoA + 2 H_H + Propanoyl CoA in the cytosol. Propanoyl CoA:acetyl CoA C acyltransferase (EC 2.3.1.16), encoded by (fadA) or (fadI).

Genes: YP2993, aRA11, adhC, adhE, fadA, fadI